Isobutyryl-CoA to Propionyl-CoA Module|Isoleucine degradation|Acetone Butanol Ethanol Synthesis|Acetyl-CoA fermentation to Butyrate|Valine degradation in an organism or community that the file does not name
Subsystem of MEint3163Balanced (celawson87/reverseEcology), a genome-scale metabolic model of an organism or community that the file does not name. It holds 3 reactions and 14 genes.

reaction | equation | compartment | EC | gene rule | PMID
Butanoyl-CoA:(acceptor) 2,3-oxidoreductase | NAD + Butyryl-CoA -> H+ + Crotonyl-CoA + NADH | cytoplasm | 1.3.1.44, 1.3.99.2 | kb|g.236116.CDS.1408 or kb|g.236116.CDS.51 or kb|g.236116.CDS.713 or kb|g.236116.CDS.1201 or kb|g.236116.CDS.1548 or kb|g.236116.CDS.273 or kb|g.236116.CDS.1002 or kb|g.236116.CDS.607 or kb|g.236116.CDS.710 or kb|g.236116.CDS.1491 or kb|g.236116.CDS.889 or kb|g.236116.CDS.22 or kb|g.236116.CDS.1473 or kb|g.236116.CDS.1360 | -
2-Methylpropanoyl-CoA:oxygen 2,3-oxidoreductase | 2 Isobutyryl-CoA + O2 -> 2 H2O + 2 Methacrylyl-CoA | cytoplasm | 1.3.99.2 | kb|g.236116.CDS.1408 or kb|g.236116.CDS.51 or kb|g.236116.CDS.713 or kb|g.236116.CDS.1201 or kb|g.236116.CDS.1548 or kb|g.236116.CDS.273 or kb|g.236116.CDS.1002 or kb|g.236116.CDS.607 or kb|g.236116.CDS.710 or kb|g.236116.CDS.1491 or kb|g.236116.CDS.889 or kb|g.236116.CDS.22 or kb|g.236116.CDS.1473 or kb|g.236116.CDS.1360 | -
(S)-2-methylbutanoyl-CoA:oxygen 2,3-oxidoreductase | O2 + 2 2-Methylbutyryl-CoA -> 2 H2O + 2 Tiglyl-CoA | cytoplasm | 1.3.99.2 | kb|g.236116.CDS.1408 or kb|g.236116.CDS.51 or kb|g.236116.CDS.713 or kb|g.236116.CDS.1201 or kb|g.236116.CDS.1548 or kb|g.236116.CDS.273 or kb|g.236116.CDS.1002 or kb|g.236116.CDS.607 or kb|g.236116.CDS.710 or kb|g.236116.CDS.1491 or kb|g.236116.CDS.889 or kb|g.236116.CDS.22 or kb|g.236116.CDS.1473 or kb|g.236116.CDS.1360 | -

Genes: kb|g.236116.CDS.1408, kb|g.236116.CDS.51, kb|g.236116.CDS.713, kb|g.236116.CDS.1201, kb|g.236116.CDS.1548, kb|g.236116.CDS.273, kb|g.236116.CDS.1002, kb|g.236116.CDS.607, kb|g.236116.CDS.710, kb|g.236116.CDS.1491, kb|g.236116.CDS.889, kb|g.236116.CDS.22, kb|g.236116.CDS.1473, kb|g.236116.CDS.1360